A KEGG organism pathway
Organism: Actinomyces sp. 432 (Prokaryotes > Bacteria > Actinomycetota > Actinomyces)
The steps and any description are KEGG's general ones. This genome's genes are matched to them by orthology.
Only part of this genome's gene assignments is listed here.

Reactions
  L-Selenocysteine => L-Alanine + Hydrogen selenide. L-Selenocysteine + Reduced acceptor <=> Hydrogen selenide + L-Alanine + Acceptor (R03599, EC 4.4.1.16). Catalysed by cysteine desulfurase / selenocysteine lyase: CWT12_06735.
  L-Selenocysteine => L-Selenocystathionine. O-Phosphorylhomoserine + L-Selenocysteine <=> L-Selenocystathionine + Orthophosphate (R04944, EC 2.5.1.48). Catalysed by cystathionine gamma-synthase: CWT12_01025.
  L-Selenocysteine => L-Selenocystathionine. O-Succinyl-L-homoserine + L-Selenocysteine <=> L-Selenocystathionine + Succinate (R04946, EC 2.5.1.48). Catalysed by cystathionine gamma-synthase: CWT12_01025.
  Selenite => Hydrogen selenide. Hydrogen selenide + 3 NADP+ + 3 H2O <=> Selenite + 3 NADPH + 5 H+ (R03596, EC 1.8.1.9). Catalysed by thioredoxin reductase (NADPH): trxB (CWT12_13165).
  Methylselenic acid => Methaneselenol. 2 NADPH + 2 H+ + Methylselenic acid <=> 2 NADP+ + 2 H2O + Methaneselenol (R09372, EC 1.8.1.9). Catalysed by thioredoxin reductase (NADPH): trxB.

The pathway described above: Selenocompound metabolism - Actinomyces sp. 432
KEGG pathway actz00450
Class: Metabolism > Metabolism of other amino acids
